AGORA2 Streptococcus agalactiae GB00874: Cholesterol metabolism
Organism: Streptococcus agalactiae GB00874
4 reactions and 3 genes.

reaction | equation | compartment | EC | gene rule | PMID
DMATT: Dimethylallyltranstransferase | Dimethylallyl diphosphate + Isopentenyl diphosphate => Geranyl diphosphate + Diphosphate | cytosol | 2.5.1.1 | unknown genes and SAG0343_RS113035 and unknown gene | -
GRTT: Geranyltranstransferase | Geranyl diphosphate + Isopentenyl diphosphate => Farnesyl diphosphate + Diphosphate | cytosol | 2.5.1.10 | (SAG0343_RS113035 and unknown genes or SAG0343_RS113035 | -
FRTT: Farnesyltranstransferase | Farnesyl diphosphate + Isopentenyl diphosphate => 2-trans,6-trans,10-trans-geranylgeranyl diphosphate(3-) + Diphosphate | cytosol | 2.5.1.29 | SAG0343_RS114120 | -
FT: Farnesyltranstransferase (Trans, Trans, Cis-Geranylgeranyl Diphosphate-Generating) | Farnesyl diphosphate + Isopentenyl diphosphate => Diphosphate + trans,trans,cis-Geranylgeranyl diphosphate | cytosol | 2.5.1.- | SAG0343_RS113695 | -

Genes: SAG0343_RS113035, SAG0343_RS114120, SAG0343_RS113695